Pathway: Streptomycin biosynthesis - Lactiplantibacillus plantarum WCFS1
KEGG pathway lpl00521
Organism: Lactiplantibacillus plantarum WCFS1 (Prokaryotes > Bacteria > Bacilli > Lactiplantibacillus)
The steps and any description are KEGG's general ones. This genome's genes are matched to them by orthology.
Class: Metabolism > Biosynthesis of other secondary metabolites

dTDP-L-Rha biosynthesis, Glc-1P => dTDP-L-Rha (module M00793, complete in this genome)
Step 1: D-Glucose 1-phosphate => dTDP-glucose. dTTP + D-Glucose 1-phosphate <=> Diphosphate + dTDP-glucose (R02328, EC 2.7.7.24). Catalysed by glucose-1-phosphate thymidylyltransferase: rfbA (lp_1186).
Step 2: dTDP-glucose => dTDP-4-oxo-6-deoxy-D-glucose. dTDP-glucose <=> dTDP-4-oxo-6-deoxy-D-glucose + H2O (R06513, EC 4.2.1.46). Catalysed by dTDP-glucose 4,6-dehydratase: rfbB (lp_1189).
Step 3: dTDP-4-oxo-6-deoxy-D-glucose <=> dTDP-4-dehydro-beta-L-rhamnose (R06514, EC 5.1.3.13). Catalysed by dTDP-4-dehydrorhamnose 3,5-epimerase: rfbC (lp_1188).
Step 4: dTDP-4-dehydro-beta-L-rhamnose => dTDP-L-rhamnose. dTDP-L-rhamnose + NADP+ <=> dTDP-4-dehydro-beta-L-rhamnose + NADPH + H+ (R02777, EC 1.1.1.133). Catalysed by dTDP-4-dehydrorhamnose reductase: rfbD (lp_1190).

Further reactions
- D-Glucose 1-phosphate <=> D-Glucose 6-phosphate (R08639, EC 5.4.2.2). Catalysed by phosphoglucomutase: pgm (lp_0764).
- 1D-myo-Inositol 3-phosphate => myo-Inositol. 1D-myo-Inositol 3-phosphate + H2O <=> myo-Inositol + Orthophosphate (R01187, EC 3.1.3.25). Catalysed by myo-inositol-1(or 4)-monophosphatase: suhB (lp_2147).
- myo-Inositol => 2,4,6/3,5-Pentahydroxycyclohexanone. myo-Inositol + NAD+ <=> 2,4,6/3,5-Pentahydroxycyclohexanone + NADH + H+ (R01183, EC 1.1.1.18). Catalysed by myo-inositol 2-dehydrogenase / D-chiro-inositol 1-dehydrogenase: lp_3605, iolG (lp_3606), lp_3608, lp_3612.
- D-Glucose => D-Glucose 6-phosphate. ATP + D-Glucose <=> ADP + D-Glucose 6-phosphate (R00299, EC 2.7.1.2). Catalysed by glucokinase: lp_1573.

Modules complete in this genome
- dTDP-L-Rha biosynthesis, Glc-1P => dTDP-L-Rha (M00793)
